53436.3 (emmamglass/Bacterial_Pathogens_GENRE_Database): Ubiquinone and other terpenoid-quinone biosynthesis
Organism: Treponema pallidum subsp. endemicum
4 reactions and 3 genes.
The model file names no subsystems; reactions are grouped by the subsystem or pathway that their identifiers have in BiGG, VMH, KEGG or MetaCyc, so a group may be only a fragment of its pathway.
Gene identifiers with a prefix, such as chon:NIES4102_21740, appear to be sequence matches in KEGG and can belong to other species.

- 2-Succinyl-5-enolpyruvyl-6-hydroxy-3-cyclohexene-1-carboxylate -> SHCHC + Pyruvate in the cytosol. 5-Enolpyruvoyl-6-Hydroxy-2-Succinylcyclohex-3-Ene-1-Carboxylate Pyruvate-Lyase [(1R,6R)-6-Hydroxy-2-Succinylcyclohexa-2,4-Diene-1-Carboxylate-Forming] (EC 4.2.99.20), encoded by chon:NIES4102_21740.
- mql7 + NADH + H+ <-> Menaquinol + NAD in the cytosol. Nadh:Menaquinone Oxidoreductase (EC 1.6.5.2), encoded by nth:Nther_0880.
- Vitamin K1 + AH2 <-> Phytonadiol + A in the cytosol. Nadh:Phylloquinone Oxidoreductase (EC 1.6.5.2), encoded by nth:Nther_0880.
- 2-Oxoglutarate + L-Tyrosine <-> p-hydroxyphenylpyruvate + L-Glutamate in the cytosol. Tyrosine Transaminase (EC 2.6.1.1, 2.6.1.5, 2.6.1.57), encoded by tpu:TPADAL_0223.